ectoine biosynthesis in an organism or community that the file does not name
Subsystem of BPE_RA11 (Devlin-Moyer/macaw), a genome-scale metabolic model of an organism or community that the file does not name. It holds 3 reactions and 3 genes.

- acetyl-CoA + L-2,4-diaminobutanoate <-> CoA + N4-acetyl-L-2,4-diaminobutanoate + H+ in the system. diaminobutanoate acetyltransferase (EC 2.3.1.178), encoded by BP2215.
- L-aspartate-semialdehyde + NADP+ + phosphate <-> L-aspartyl-4-phosphate + NADPH + H+ in the system. aspartate semialdehyde dehydrogenase;aspartate-semialdehyde dehydrogenase;aspartate-beta-semialdehyde dehydrogenase (EC 1.2.1.11), encoded by BP1484.
- ATP + L-aspartate <-> ADP + L-aspartyl-4-phosphate in the system. aspartate kinase;aspartokinase (EC 2.7.2.4), encoded by BP1913.